One subsystem of ah1.chip7.200301_constrained (YahyaFarooqi/AntiGEM), a genome-scale metabolic model of Bacillus subtilis subsp. subtilis str. 168: 17 reactions and 10 genes.
The model file names no subsystems; reactions are grouped by the subsystem or pathway that their identifiers have in BiGG, VMH, KEGG or MetaCyc, so a group may be only a fragment of its pathway.

1. Acetyl-CoA C-acyltransferase (butanoyl-CoA) (r), EC 2.3.1.9, 2.3.1.16
   Acetyl-CoA + Butanoyl-CoA => 3-Oxohexanoyl-CoA + Coenzyme A  (cytosol)
   Genes: fadA

2. 3-hydroxyacyl-CoA dehydrogenase (3-oxohexanoyl-CoA), EC 1.1.1.35, 1.1.1.211
   3-Oxohexanoyl-CoA + H+ + Nicotinamide adenine dinucleotide - reduced => (S)-3-Hydroxyhexanoyl-CoA + Nicotinamide adenine dinucleotide  (cytosol)
   Genes: fadN

3. 3-hydroxyacyl-CoA dehydratase (3-hydroxyhexanoyl-CoA), EC 4.2.1.17, 4.2.1.74
   (S)-3-Hydroxyhexanoyl-CoA => H2O + Trans-Hex-2-enoyl-CoA  (cytosol)
   Genes: fadB or ldeF

4. Acetyl-CoA C-acyltransferase (hexanoyl-CoA) (r), EC 2.3.1.9
   Acetyl-CoA + Hexanoyl-CoA (n-C6:0CoA) => 3-Oxooctanoyl-CoA + Coenzyme A  (cytosol)
   Genes: fadA

5. 3-hydroxyacyl-CoA dehydrogenase (3-oxooctanoyl-CoA), EC 1.1.1.35, 1.1.1.211
   3-Oxooctanoyl-CoA + H+ + Nicotinamide adenine dinucleotide - reduced => (S)-3-Hydroxyoctanoyl-CoA + Nicotinamide adenine dinucleotide  (cytosol)
   Genes: fadN

6. 3-hydroxyacyl-CoA dehydratase (3-hydroxyoctanoyl-CoA), EC 4.2.1.17, 4.2.1.74
   (S)-3-Hydroxyoctanoyl-CoA => H2O + Trans-Oct-2-enoyl-CoA  (cytosol)
   Genes: ldeF or fadB

7. Acetyl-CoA C-acyltransferase (octanoyl-CoA) (r), EC 2.3.1.9, 2.3.1.16
   Acetyl-CoA + Octanoyl-CoA (n-C8:0CoA) => 3-Oxodecanoyl-CoA + Coenzyme A  (cytosol)
   Genes: fadA

8. 3-hydroxyacyl-CoA dehydrogenase (3-oxodecanoyl-CoA), EC 1.1.1.35, 1.1.1.211
   3-Oxodecanoyl-CoA + H+ + Nicotinamide adenine dinucleotide - reduced => (S)-3-Hydroxydecanoyl-CoA + Nicotinamide adenine dinucleotide  (cytosol)
   Genes: fadN

9. 3-hydroxyacyl-CoA dehydratase (3-hydroxydecanoyl-CoA), EC 4.2.1.17, 4.2.1.74
   (S)-3-Hydroxydecanoyl-CoA => Trans-Dec-2-enoyl-CoA + H2O  (cytosol)
   Genes: ldeF or fadB

10. Acetyl-CoA C-acyltransferase (tetradecanoyl-CoA) (r), EC 2.3.1.9, 2.3.1.16, 2.3.1.155
   Acetyl-CoA + Tetradecanoyl-CoA (n-C14:0CoA) => 3-Oxohexadecanoyl-CoA + Coenzyme A  (cytosol)
   Genes: fadA

11. 3-hydroxyacyl-CoA dehydrogenase (3-oxohexadecanoyl-CoA), EC 1.1.1.35, 1.1.1.211
   3-Oxohexadecanoyl-CoA + H+ + Nicotinamide adenine dinucleotide - reduced => (S)-3-Hydroxyhexadecanoyl-CoA + Nicotinamide adenine dinucleotide  (cytosol)
   Genes: fadN

12. 3-hydroxyacyl-CoA dehydratase (3-hydroxyhexadecanoyl-CoA), EC 4.2.1.17, 4.2.1.74
   (S)-3-Hydroxyhexadecanoyl-CoA => H2O + Trans-Hexadec-2-enoyl-CoA  (cytosol)
   Genes: ldeF or fadB

13. Acetyl-CoA C-acetyltransferase, EC 2.3.1.9
   2 Acetyl-CoA => Acetoacetyl-CoA + Coenzyme A  (cytosol)
   Genes: mmgA

14. Acetyl-CoA carboxylase, EC 6.4.1.2
   Acetyl-CoA + ATP + Bicarbonate => ADP + H+ + Malonyl CoA + Phosphate  (cytosol)
   Genes: accA and accD and accB and accC and birA

15. 3-hydroxyacyl-CoA dehydrogenase (3-oxododecanoyl-CoA), EC 1.1.1.35, 1.1.1.211
   3-Oxododecanoyl-CoA + H+ + Nicotinamide adenine dinucleotide - reduced => (S)-3-Hydroxydodecanoyl-CoA + Nicotinamide adenine dinucleotide  (cytosol)
   Genes: fadN

16. 3-hydroxyacyl-CoA dehydrogenase (3-oxotetradecanoyl-CoA), EC 1.1.1.35, 1.1.1.211
   3-Oxotetradecanoyl-CoA + H+ + Nicotinamide adenine dinucleotide - reduced => (S)-3-Hydroxytetradecanoyl-CoA + Nicotinamide adenine dinucleotide  (cytosol)
   Genes: fadN

17. 3-hydroxyacyl-CoA dehydratase (3-hydroxytetradecanoyl-CoA), EC 4.2.1.17, 4.2.1.74
   (S)-3-Hydroxytetradecanoyl-CoA => H2O + Trans-Tetradec-2-enoyl-CoA  (cytosol)
   Genes: ldeF or fadB

Genes: fadA, mmgA, accA, accD, accB, accC, birA, fadN, fadB, ldeF

Subsystem: Membrane Lipid Metabolism